Pathway: Porphyrin metabolism - Burkholderia mallei 2000031063
KEGG pathway bmai00860
Organism: Burkholderia mallei 2000031063 (Prokaryotes > Bacteria > Betaproteobacteria > Burkholderia)
The steps and any description are KEGG's general ones. This genome's genes are matched to them by orthology.
Class: Metabolism > Metabolism of cofactors and vitamins

[Heme biosynthesis, plants and bacteria, glutamate => heme (module M00121, complete in this genome)]
1) L-Glutamate => L-Glutamyl-tRNA(Glu). tRNA(Glu) + L-Glutamate + ATP <=> L-Glutamyl-tRNA(Glu) + Diphosphate + AMP (R05578, EC 6.1.1.17). Catalysed by glutamyl-tRNA synthetase: DM57_424.
2) L-Glutamyl-tRNA(Glu) => (S)-4-Amino-5-oxopentanoate. L-Glutamyl-tRNA(Glu) + NADPH + H+ <=> (S)-4-Amino-5-oxopentanoate + tRNA(Glu) + NADP+ (R04109, EC 1.2.1.70). Catalysed by glutamyl-tRNA reductase: DM57_12995.
3) (S)-4-Amino-5-oxopentanoate => 5-Aminolevulinate. 5-Aminolevulinate <=> (S)-4-Amino-5-oxopentanoate (R02272, EC 5.4.3.8). Catalysed by glutamate-1-semialdehyde 2,1-aminomutase: DM57_06240, DM57_924.
4) 5-Aminolevulinate => Porphobilinogen. 2 5-Aminolevulinate <=> Porphobilinogen + 2 H2O (R00036, EC 4.2.1.24). Catalysed by porphobilinogen synthase: DM57_1371.
5) Porphobilinogen => Hydroxymethylbilane. 4 Porphobilinogen + H2O <=> Hydroxymethylbilane + 4 Ammonia (R00084, EC 2.5.1.61). Catalysed by hydroxymethylbilane synthase: DM57_2726.
6) Hydroxymethylbilane => Uroporphyrinogen III. Hydroxymethylbilane <=> Uroporphyrinogen III + H2O (R03165, EC 4.2.1.75). Catalysed by uroporphyrinogen III methyltransferase / synthase: DM57_2727.
7) Uroporphyrinogen III => Coproporphyrinogen III. Uroporphyrinogen III <=> Coproporphyrinogen III + 4 CO2 (R03197, EC 4.1.1.37). Catalysed by uroporphyrinogen decarboxylase: DM57_1693.
8) Coproporphyrinogen III => Protoporphyrinogen IX. Coproporphyrinogen III + Oxygen <=> Protoporphyrinogen IX + 2 CO2 + 2 H2O (R03220, EC 1.3.3.3). Catalysed by coproporphyrinogen III oxidase: DM57_689. Alternatively: Coproporphyrinogen III + 2 S-Adenosyl-L-methionine <=> Protoporphyrinogen IX + 2 CO2 + 2 L-Methionine + 2 5'-Deoxyadenosine (R06895, EC 1.3.98.3). Catalysed by oxygen-independent coproporphyrinogen III oxidase: DM57_2631, DM57_948.
9) Protoporphyrinogen IX => Protoporphyrin. Protoporphyrinogen IX + 3 Oxygen <=> Protoporphyrin + 3 Hydrogen peroxide (R03222, EC 1.3.3.4). Catalysed by protoporphyrinogen/coproporphyrinogen III oxidase: DM57_09325. Alternatively: Protoporphyrinogen IX + 3 Acceptor <=> Protoporphyrin + 3 Reduced acceptor (R12605, EC 1.3.99.-). Catalysed by protoporphyrinogen IX oxidase: DM57_1221.
10) Protoporphyrin => Heme. Protoporphyrin + Fe2+ <=> Heme + 2 H+ (R00310, EC 4.98.1.1). Catalysed by protoporphyrin/coproporphyrin ferrochelatase: DM57_1107.

[Cobalamin biosynthesis, cobyrinate a,c-diamide => cobalamin (module M00122, complete in this genome)]
1) Cob(II)yrinate a,c diamide => Adenosyl cobyrinate a,c diamide. 2 ATP + 2 Cob(II)yrinate a,c diamide + [Reduced NADPH---hemoprotein reductase] <=> 2 Triphosphate + 2 Adenosyl cobyrinate a,c diamide + [Oxidized NADPH---hemoprotein reductase] (R12184, EC 2.5.1.17). Catalysed by cob(I)alamin adenosyltransferase: DM57_1192; cob(I)alamin adenosyltransferase: DM57_49.
2) Adenosyl cobyrinate a,c diamide => Adenosyl cobyrinate hexaamide. Adenosyl cobyrinate a,c diamide + 4 L-Glutamine + 4 ATP + 4 H2O <=> Adenosyl cobyrinate hexaamide + 4 L-Glutamate + 4 Orthophosphate + 4 ADP (R05225, EC 6.3.5.10). Catalysed by adenosylcobyric acid synthase: DM57_2698.
3) Adenosyl cobyrinate hexaamide => Adenosyl cobinamide. ATP + Adenosyl cobyrinate hexaamide + (R)-1-Aminopropan-2-ol <=> ADP + Orthophosphate + Adenosyl cobinamide (R07302, EC 6.3.1.10). Catalysed by cobalamin biosynthesis protein CobC: DM57_2695; adenosylcobinamide-phosphate synthase: DM57_2422, DM57_2696.
4) Adenosyl cobinamide => Adenosyl cobinamide phosphate. Adenosyl cobinamide + ATP <=> Adenosyl cobinamide phosphate + ADP (R05221, EC 2.7.1.156). Catalysed by adenosylcobinamide kinase / adenosylcobinamide-phosphate guanylyltransferase: DM57_2697. Alternatively: Adenosyl cobinamide + GTP <=> Adenosyl cobinamide phosphate + GDP (R06558, EC 2.7.1.156). Catalysed by adenosylcobinamide kinase / adenosylcobinamide-phosphate guanylyltransferase: DM57_2697.
- Alternative to steps 3-4: Adenosyl cobyrinate hexaamide => Adenosyl cobinamide phosphate. Adenosyl cobyrinate hexaamide + D-1-Aminopropan-2-ol O-phosphate + ATP <=> Adenosyl cobinamide phosphate + ADP + Orthophosphate (R06529, EC 6.3.1.10). Catalysed by cobalamin biosynthesis protein CobC: DM57_2695; adenosylcobinamide-phosphate synthase: DM57_2422, DM57_2696.
5) Adenosyl cobinamide phosphate => Adenosine-GDP-cobinamide. Adenosyl cobinamide phosphate + GTP <=> Adenosine-GDP-cobinamide + Diphosphate (R05222, EC 2.7.7.62). Catalysed by adenosylcobinamide kinase / adenosylcobinamide-phosphate guanylyltransferase: DM57_2697.
6) New starting compound: Dimethylbenzimidazole => N1-(5-Phospho-alpha-D-ribosyl)-5,6-dimethylbenzimidazole. Nicotinate D-ribonucleotide + Dimethylbenzimidazole <=> Nicotinate + N1-(5-Phospho-alpha-D-ribosyl)-5,6-dimethylbenzimidazole + H+ (R04148, EC 2.4.2.21). Catalysed by nicotinate-nucleotide--dimethylbenzimidazole phosphoribosyltransferase: DM57_2690.
7) N1-(5-Phospho-alpha-D-ribosyl)-5,6-dimethylbenzimidazole => alpha-Ribazole. N1-(5-Phospho-alpha-D-ribosyl)-5,6-dimethylbenzimidazole + H2O <=> alpha-Ribazole + Orthophosphate (R04594, EC 3.1.3.73). Catalysed by alpha-ribazole phosphatase: DM57_2692.
8) Adenosine-GDP-cobinamide + alpha-Ribazole => Cobamide coenzyme. Cobamide coenzyme + GMP <=> Adenosine-GDP-cobinamide + alpha-Ribazole (R05223, EC 2.7.8.26). Catalysed by adenosylcobinamide-GDP ribazoletransferase: DM57_2691.

[Cobalamin biosynthesis, anaerobic, uroporphyrinogen III => sirohydrochlorin => cobyrinate a,c-diamide (module M00924, partly present)]
1) Uroporphyrinogen III => Precorrin 2. 2 S-Adenosyl-L-methionine + Uroporphyrinogen III <=> 2 S-Adenosyl-L-homocysteine + Precorrin 2 (R03194, EC 2.1.1.107). Catalysed by uroporphyrin-III C-methyltransferase: DM57_11260, DM57_2671; uroporphyrinogen III methyltransferase / synthase: DM57_2727.
2) Precorrin 2 => Sirohydrochlorin. Reaction R03947. No gene is listed for this step.
3) Sirohydrochlorin => Cobalt-sirohydrochlorin. Sirohydrochlorin + Cobalt ion <=> Cobalt-sirohydrochlorin + 2 H+ (R05807, EC 4.99.1.3). Catalysed by sirohydrochlorin cobaltochelatase: DM57_2672.
4) Cobalt-sirohydrochlorin => Cobalt-factor III. Cobalt-sirohydrochlorin + S-Adenosyl-L-methionine <=> Cobalt-factor III + S-Adenosyl-L-homocysteine (R05808, EC 2.1.1.151). Catalysed by precorrin-2/cobalt-factor-2 C20-methyltransferase: DM57_60.
5) Cobalt-factor III => Cobalt-precorrin 4. S-Adenosyl-L-methionine + Cobalt-factor III + Reduced acceptor <=> S-Adenosyl-L-homocysteine + Cobalt-precorrin 4 + Acceptor (R11580, EC 2.1.1.272). Catalysed by cobalt-precorrin 5A hydrolase / cobalt-factor III methyltransferase / precorrin-3B C17-methyltransferase: DM57_59.
6) Cobalt-precorrin 4 => Cobalt-precorrin 5A. Cobalt-precorrin 4 + S-Adenosyl-L-methionine <=> Cobalt-precorrin 5A + S-Adenosyl-L-homocysteine (R05810, EC 2.1.1.271). Catalysed by precorrin-4/cobalt-precorrin-4 C11-methyltransferase: DM57_66.
7) Cobalt-precorrin 5A => Cobalt-precorrin 5B. Cobalt-precorrin 5A + H2O <=> Cobalt-precorrin 5B + Acetaldehyde (R07772, EC 3.7.1.12). Catalysed by cobalt-precorrin 5A hydrolase: DM57_50; cobalt-precorrin 5A hydrolase / cobalt-factor III methyltransferase / precorrin-3B C17-methyltransferase: DM57_59.
8) Cobalt-precorrin 5B => Cobalt-precorrin 6. Cobalt-precorrin 5B + S-Adenosyl-L-methionine <=> Cobalt-precorrin 6 + S-Adenosyl-L-homocysteine (R07773, EC 2.1.1.195). Catalysed by cobalt-precorrin-5B (C1)-methyltransferase: DM57_64.
9) Cobalt-precorrin 6 => Cobalt-dihydro-precorrin 6. Cobalt-precorrin 6 + NADH + H+ <=> Cobalt-dihydro-precorrin 6 + NAD+ (R05812, EC 1.3.1.106). Catalysed by precorrin-6A/cobalt-precorrin-6A reductase: DM57_65.
10) Cobalt-dihydro-precorrin 6 => Cobalt-precorrin 7. Cobalt-dihydro-precorrin 6 + S-Adenosyl-L-methionine <=> Cobalt-precorrin 7 + S-Adenosyl-L-homocysteine + CO2 (R07774, EC 2.1.1.196). Catalysed by precorrin-6B C5,15-methyltransferase / cobalt-precorrin-6B C5,C15-methyltransferase: DM57_63.
11) Cobalt-precorrin 7 => Cobalt-precorrin 8. Cobalt-precorrin 7 + S-Adenosyl-L-methionine <=> Cobalt-precorrin 8 + S-Adenosyl-L-homocysteine (R07775, EC 2.1.1.289). Catalysed by precorrin-6B C5,15-methyltransferase / cobalt-precorrin-6B C5,C15-methyltransferase: DM57_63.
12) Cobalt-precorrin 8 <=> Cobyrinate (R05814, EC 5.4.99.60). Catalysed by precorrin-8X/cobalt-precorrin-8 methylmutase: DM57_61.
13) Cobyrinate => Cob(II)yrinate a,c diamide. Cobyrinate + 2 L-Glutamine + 2 ATP + 2 H2O <=> Cob(II)yrinate a,c diamide + 2 L-Glutamate + 2 ADP + 2 Orthophosphate (R05815, EC 6.3.5.11). Catalysed by cobyrinic acid a,c-diamide synthase: DM57_48.

[Cobalamin biosynthesis, aerobic, uroporphyrinogen III => precorrin 2 => cobyrinate a,c-diamide (module M00925, partly present)]
1) Uroporphyrinogen III => Precorrin 2. Reaction R03194 (DM57_11260, DM57_2671, DM57_2727), as in step 1 of module M00924.
2) Precorrin 2 => Precorrin 3A. S-Adenosyl-L-methionine + Precorrin 2 <=> S-Adenosyl-L-homocysteine + Precorrin 3A + H+ (R03948, EC 2.1.1.130). Catalysed by precorrin-2/cobalt-factor-2 C20-methyltransferase: DM57_60.
3) Precorrin 3A => Precorrin 3B. Precorrin 3A + Oxygen + NADH + H+ <=> Precorrin 3B + NAD+ + H2O (R05217, EC 1.14.13.83). Catalysed by precorrin-3B synthase: DM57_62.
4) Precorrin 3B => Precorrin 4. S-Adenosyl-L-methionine + Precorrin 3B <=> S-Adenosyl-L-homocysteine + Precorrin 4 (R05180, EC 2.1.1.131). Catalysed by cobalt-precorrin 5A hydrolase / cobalt-factor III methyltransferase / precorrin-3B C17-methyltransferase: DM57_59.
5) Precorrin 4 => Precorrin 5. S-Adenosyl-L-methionine + Precorrin 4 <=> S-Adenosyl-L-homocysteine + Precorrin 5 (R05181, EC 2.1.1.133). Catalysed by precorrin-4/cobalt-precorrin-4 C11-methyltransferase: DM57_66.
6) Precorrin 5 => Precorrin 6X. Reaction R05219. No gene is listed for this step.
7) Precorrin 6X => Precorrin 6Y. Precorrin 6Y + NADP+ <=> Precorrin 6X + NADPH + H+ (R05150, EC 1.3.1.54). Catalysed by precorrin-6A/cobalt-precorrin-6A reductase: DM57_65.
8) Precorrin 6Y => Precorrin 8X. 2 S-Adenosyl-L-methionine + Precorrin 6Y <=> 2 S-Adenosyl-L-homocysteine + Precorrin 8X + CO2 (R05149, EC 2.1.1.132). Catalysed by precorrin-6B C5,15-methyltransferase / cobalt-precorrin-6B C5,C15-methyltransferase: DM57_63.
9) Precorrin 8X <=> Hydrogenobyrinate (R05177, EC 5.4.99.61). Catalysed by precorrin-8X/cobalt-precorrin-8 methylmutase: DM57_61.
10) Hydrogenobyrinate => Hydrogenobyrinate a,c diamide. Hydrogenobyrinate + 2 L-Glutamine + 2 ATP + 2 H2O <=> Hydrogenobyrinate a,c diamide + 2 Orthophosphate + 2 L-Glutamate + 2 ADP (R05224, EC 6.3.5.9). Catalysed by cobyrinic acid a,c-diamide synthase: DM57_48.
11) Hydrogenobyrinate a,c diamide => Cob(II)yrinate a,c diamide. Hydrogenobyrinate a,c diamide + Cobalt ion + ATP + H2O <=> Cob(II)yrinate a,c diamide + Orthophosphate + ADP + H+ (R05227, EC 6.6.1.2). Catalysed by cobaltochelatase CobN: DM57_53.

[Heme biosynthesis, bacteria, glutamyl-tRNA => coproporphyrin III => heme (module M00926, partly present)]
1) L-Glutamyl-tRNA(Glu) => (S)-4-Amino-5-oxopentanoate. Reaction R04109 (DM57_12995), as in step 2 of module M00121.
2) (S)-4-Amino-5-oxopentanoate => 5-Aminolevulinate. Reaction R02272 (DM57_06240, DM57_924), as in step 3 of module M00121.
3) 5-Aminolevulinate => Porphobilinogen. Reaction R00036 (DM57_1371), as in step 4 of module M00121.
4) Porphobilinogen => Hydroxymethylbilane. Reaction R00084 (DM57_2726), as in step 5 of module M00121.
5) Hydroxymethylbilane => Uroporphyrinogen III. Reaction R03165 (DM57_2727), as in step 6 of module M00121.
6) Uroporphyrinogen III => Coproporphyrinogen III. Reaction R03197 (DM57_1693), as in step 7 of module M00121.
7) Coproporphyrinogen III => Coproporphyrin III. Coproporphyrinogen III + 3 Oxygen <=> Coproporphyrin III + 3 Hydrogen peroxide (R04178, EC 1.3.3.15). Catalysed by protoporphyrinogen/coproporphyrinogen III oxidase: DM57_09325.
8) Coproporphyrin III => Fe-coproporphyrin III. Fe-coproporphyrin III + 2 H+ <=> Coproporphyrin III + Fe2+ (R11329, EC 4.99.1.9). Catalysed by protoporphyrin/coproporphyrin ferrochelatase: DM57_1107.
9) Fe-coproporphyrin III => Heme. Reaction R11522. No gene is listed for this step.

[Further reactions]
- Cob(I)yrinate a,c diamide => Adenosyl cobyrinate a,c diamide. Cob(I)yrinate a,c diamide + ATP <=> Adenosyl cobyrinate a,c diamide + Triphosphate (R05220, EC 2.5.1.17). Catalysed by cob(I)alamin adenosyltransferase: DM57_1192; cob(I)alamin adenosyltransferase: DM57_49.
- Uroporphyrinogen I => Coproporphyrinogen I. Uroporphyrinogen I <=> Coproporphyrinogen I + 4 CO2 (R04972, EC 4.1.1.37). Catalysed by uroporphyrinogen decarboxylase: DM57_1693.
- Protoporphyrin => Magnesium protoporphyrin. ATP + Protoporphyrin + Magnesium cation + H2O <=> ADP + Orthophosphate + Magnesium protoporphyrin + 2 H+ (R03877, EC 6.6.1.1). Catalysed by magnesium chelatase subunit I: DM57_54.
- Fe2+ => Fe3+. Oxygen + 4 Fe2+ + 4 H+ <=> 4 Fe3+ + 2 H2O (R00078, EC 1.16.3.1). Catalysed by bacterioferritin: DM57_07025.
- Heme => Heme O. Heme + H2O + trans,trans-Farnesyl diphosphate <=> Heme O + Diphosphate (R07411, EC 2.5.1.141). Catalysed by heme o synthase: DM57_1844.
- Heme O => Heme A. Heme O + H2O + 2 Acceptor <=> Heme A + 2 Reduced acceptor (R07412, EC 1.17.99.9). Catalysed by heme a synthase: DM57_1845.
- Heme => Biliverdin-IX-delta + Fe2+. Heme + 3 Reduced acceptor + 3 Oxygen <=> Biliverdin-IX-delta + CO + Fe2+ + 3 Acceptor + 3 H2O (R11816, EC 1.14.99.58). Catalysed by heme oxygenase (biliverdin-IX-beta and delta-forming): DM57_1746.
- Heme => Biliverdin-IX-beta + Fe2+. Heme + 3 Reduced acceptor + 3 Oxygen <=> Biliverdin-IX-beta + CO + Fe2+ + 3 Acceptor + 3 H2O (R11817, EC 1.14.99.58). Catalysed by heme oxygenase (biliverdin-IX-beta and delta-forming): DM57_1746.
- Cob(I)alamin => Cobamide coenzyme. ATP + Cob(I)alamin <=> Triphosphate + Cobamide coenzyme (R01492, EC 2.5.1.17). Catalysed by cob(I)alamin adenosyltransferase: DM57_1192; cob(I)alamin adenosyltransferase: DM57_49.
- Cobinamide => Adenosyl cobinamide. ATP + Cobinamide <=> Triphosphate + Adenosyl cobinamide (R07268, EC 2.5.1.17). Catalysed by cob(I)alamin adenosyltransferase: DM57_1192; cob(I)alamin adenosyltransferase: DM57_49.

[Modules complete in this genome]
- Heme biosynthesis, plants and bacteria, glutamate => heme (M00121)
- Cobalamin biosynthesis, cobyrinate a,c-diamide => cobalamin (M00122)
